Burkholderia.gladioli_16_model (LanCong07/maize): Citric Acid Cycle
Organism: Burkholderia gladioli
9 reactions and 7 genes.
The model file names no subsystems; reactions are grouped by the subsystem or pathway that their identifiers have in BiGG, VMH, KEGG or MetaCyc, so a group may be only a fragment of its pathway.

1. Aconitate hydratase, EC 4.2.1.3
   Citrate <-> Isocitrate  (cytosol)
   Genes: bin1_fa_19 or bin1_fa_39

2. Aconitase (half-reaction B, Isocitrate hydro-lyase), EC 4.2.1.3
   Cis-Aconitate + H2O <-> Isocitrate  (cytosol)
   Genes: bin1_fa_39

3. Isocitrate dehydrogenase (NADP), EC 1.1.1.42
   Isocitrate + NADP+ <-> 2-Oxoglutarate + CO2 + NADPH  (cytosol)
   Genes: bin1_fa_68

4. 2-Oxogluterate dehydrogenase, EC 1.2.1.52, 1.2.4.2, 1.8.1.4, 2.3.1.61
   2-Oxoglutarate + CoA + NAD+ -> CO2 + NADH + Succinyl-CoA  (cytosol)
   Genes: bin1_fa_59

5. Succinyl-CoA synthetase (ADP-forming), EC 6.2.1.5
   ATP + CoA + Succinate <-> ADP + Phosphate + Succinyl-CoA  (cytosol)
   Genes: bin1_fa_85

6. 2 oxoglutarate decarboxylase, EC 4.1.1.71
   2-Oxoglutarate + H+ -> CO2 + Succinic semialdehyde  (cytosol)

7. Aconitase (half-reaction A, Citrate hydro-lyase), EC 4.2.1.3
   Citrate <-> Cis-Aconitate + H2O  (cytosol)
   Genes: bin1_fa_39

8. Oxoglutarate dehydrogenase (dihydrolipoamide S-succinyltransferase), EC 2.3.1.61
   CoA + S Succinyldihydrolipoamide -> Dihydrolipoamide + Succinyl-CoA  (cytosol)

9. Fumarase, EC 4.2.1.2
   Fumarate + H2O <-> L-Malate  (cytosol)
   Genes: bin1_fa_23 or bin1_fa_61

Genes: bin1_fa_19, bin1_fa_39, bin1_fa_59, bin1_fa_23, bin1_fa_61, bin1_fa_68, bin1_fa_85